553199.9 (emmamglass/PATHGENN): Valine, leucine and isoleucine biosynthesis
Organism: Cutibacterium acnes SK137
14 reactions and 9 genes.
The model file names no subsystems; reactions are grouped by the subsystem or pathway that their identifiers have in BiGG, VMH, KEGG or MetaCyc, so a group may be only a fragment of its pathway.
Identifiers like pad:TIIST44_07685 are KEGG genes, often of other species, which seem to stand in for this genome's matching genes.

reaction | equation | compartment | EC | gene rule | PMID
rxn37956_c: (2R,3S)-3-isopropylmalate:NAD+ oxidoreductase | 3-Isopropylmalate + NAD <-> 2-isopropyl-3-oxosuccinate + NADH + H+ | cytosol | 1.1.1.85 | pad:TIIST44_07685 or pak:HMPREF0675_4418 | -
rxn30334_c: (S)-2-acetolactate pyruvate-lyase (carboxylating) | 2 Pyruvate + H+ -> CO2 + (2S)-2-hydroxy-2-methyl-3-oxobutanoate | cytosol | 2.2.1.6, 4.1.3.18 | pav:TIA2EST22_06855 or prl:BCB70_03490 | -
rxn35351_c: (R)-2,3-Dihydroxy-3-methylbutanoate:NADP+ oxidoreductase (isomerizing) | NADPH + H+ + (2S)-2-hydroxy-2-methyl-3-oxobutanoate <-> (2R)-2,3-dihydroxy-3-methylbutanoate + NADP | cytosol | 1.1.1.86 | pac:PPA1372 | -
rxn32500_c: (S)-2-Acetolactate methylmutase | (2S)-2-hydroxy-2-methyl-3-oxobutanoate <-> 2-Oxo-3-hydroxyisovalerate | cytosol | 1.1.1.86, 5.4.99.3 | pac:PPA1372 | -
rxn31783_c: (R)-2,3-Dihydroxy-3-methylbutanoate:NADP+ oxidoreductase | NADP + 2,3-Dihydroxy-isovalerate <-> NADPH + H+ + 2-Oxo-3-hydroxyisovalerate | cytosol | 1.1.1.86 | pac:PPA1372 | -
rxn32196_c: (R)-2-Methylmalate Hydro-Lyase | D-Citramalate <-> H2O + Citraconate | cytosol | 4.2.1.35 | pac:PPA1362 or pak:HMPREF0675_4407 or pac:PPA1363 | -
rxn33387_c: 2-methylmaleate hydratase | Citraconate + H2O <-> D-erythro-3-Methylmalate | cytosol | - | pac:PPA1362 or pak:HMPREF0675_4407 or pac:PPA1363 | -
rxn32091_c: (2R,3S)-3-methylmalate:NAD+ oxidoreductase | D-erythro-3-Methylmalate + NAD -> 2-Oxobutyrate + NADH + CO2 | cytosol | 1.1.1.85 | pad:TIIST44_07685 or pak:HMPREF0675_4418 | -
rxn27667_c: Acetolactate Synthase | Pyruvate + H+ + 2-Oxobutyrate <-> CO2 + 2-Aceto-2-hydroxybutanoate | cytosol | 2.2.1.6 | pav:TIA2EST22_06855 or prl:BCB70_03490 | -
rxn32798_c: (S)-2-Aceto-2-hydroxybutanoate:NADP+ oxidoreductase (isomerizing) | 2-Aceto-2-hydroxybutanoate <-> (R)-3-Hydroxy-3-methyl-2-oxopentanoate | cytosol | 1.1.1.86, 5.4.99.3 | pac:PPA1372 | -
rxn31982_c: (R)-2,3-Dihydroxy-3-methylpentanoate:NADP+ oxidoreductase | 2,3-Dihydroxy-3-methylvalerate + NADP <-> NADPH + H+ + (R)-3-Hydroxy-3-methyl-2-oxopentanoate | cytosol | 1.1.1.86 | pac:PPA1372 | -
rxn33015_c: Isopropylmalate Isomerase | 3-Isopropylmalate <-> H2O + 2-Isopropylmaleate | cytosol | 4.2.1.33 | pac:PPA1362 or pak:HMPREF0675_4407 or pac:PPA1363 | -
rxn27543_c: Isopropylmalate Isomerase | 2-Isopropylmalate <-> 2-Isopropylmaleate + H2O | cytosol | 4.2.1.33 | pac:PPA1362 or pak:HMPREF0675_4407 or pac:PPA1363 | -
rxn30151_c: 2-Isopropylmalate Synthase | H2O + Acetyl-CoA + 3-Methyl-2-oxobutanoate -> CoA + H+ + 2-Isopropylmalate | cytosol | 2.3.3.13, 4.1.3.12 | pak:HMPREF0675_3997 | -